Penicillin and cephalosporin biosynthesis in Leptospira interrogans serogroup Icterohaemorrhagiae serovar copenhageni (strain Fiocruz L1-130)
Subsystem of Path2Models BMID000000140361, a genome-scale metabolic model of Leptospira interrogans serogroup Icterohaemorrhagiae serovar copenhageni (strain Fiocruz L1-130). It holds 2 reactions and 2 genes.
The model assigns no subsystems; reactions are grouped by the KEGG pathway of their KEGG reaction, so a group may be only a fragment of its pathway. Arrows are two-way because the pipeline did not curate directions.

1. Penicillin amidohydrolase (MNXR56509_i), EC 3.5.1.11
   H2O + penicillin <=> 6-aminopenicillanic acid zwitterion + fatty acid anion  (intracellular)
   Genes: LIC_RS01470

2. Penicillin hydrolase (MNXR60099_i), EC 3.5.2.6
   H2O + penicillin <=> penicilloic acid  (intracellular)
   Genes: LIC_RS11340